A KEGG organism pathway
Organism: Lentilactobacillus buchneri NRRL B-30929 (Prokaryotes > Bacteria > Bacilli > Lentilactobacillus) (part 1 of 5)
Projected from a reference pathway through KEGG orthologs, so not all of it need apply to this organism.

[Reaction sequence 1]
1. Acetyl-[acyl-carrier protein] + Malonyl-[acyl-carrier protein] <=> Acetoacetyl-[acp]. Acetyl-[acyl-carrier protein] + Malonyl-[acyl-carrier protein] <=> Acetoacetyl-[acp] + CO2 + Acyl-carrier protein (R04355, EC 2.3.1.179). Catalysed by 3-oxoacyl-[acyl-carrier-protein] synthase II: Lbuc_1667.
2. Acetoacetyl-[acp] <=> (3R)-3-Hydroxybutanoyl-[acyl-carrier protein]. (3R)-3-Hydroxybutanoyl-[acyl-carrier protein] + NADP+ <=> Acetoacetyl-[acp] + NADPH + H+ (R04533, EC 1.1.1.100). Catalysed by 3-oxoacyl-[acyl-carrier protein] reductase: Lbuc_1668.
3. (3R)-3-Hydroxybutanoyl-[acyl-carrier protein] <=> But-2-enoyl-[acyl-carrier protein]. (3R)-3-Hydroxybutanoyl-[acyl-carrier protein] <=> But-2-enoyl-[acyl-carrier protein] + H2O (R04428, EC 4.2.1.59). Catalysed by 3-hydroxyacyl-[acyl-carrier-protein] dehydratase: Lbuc_1665, Lbuc_1673.
4. But-2-enoyl-[acyl-carrier protein] <=> Butyryl-[acp]. Butyryl-[acp] + NAD+ <=> But-2-enoyl-[acyl-carrier protein] + NADH + H+ (R04429, EC 1.3.1.9). Catalysed by enoyl-[acyl-carrier protein] reductase I: Lbuc_1661. Alternatively: Butyryl-[acp] + NADP+ <=> But-2-enoyl-[acyl-carrier protein] + NADPH + H+ (R04430, EC 1.3.1.10). Catalysed by enoyl-[acyl-carrier protein] reductase I: Lbuc_1661.
5. Butyryl-[acp] + Malonyl-[acyl-carrier protein] <=> 3-Oxohexanoyl-[acp]. Butyryl-[acp] + Malonyl-[acyl-carrier protein] <=> 3-Oxohexanoyl-[acp] + CO2 + Acyl-carrier protein (R04952, EC 2.3.1.179). Catalysed by 3-oxoacyl-[acyl-carrier-protein] synthase II: Lbuc_1667.
6. 3-Oxohexanoyl-[acp] <=> (3R)-3-Hydroxyhexanoyl-[acyl-carrier protein]. (3R)-3-Hydroxyhexanoyl-[acyl-carrier protein] + NADP+ <=> 3-Oxohexanoyl-[acp] + NADPH + H+ (R04953, EC 1.1.1.100). Catalysed by 3-oxoacyl-[acyl-carrier protein] reductase: Lbuc_1668.
7. (3R)-3-Hydroxyhexanoyl-[acyl-carrier protein] <=> trans-Hex-2-enoyl-[acp]. (3R)-3-Hydroxyhexanoyl-[acyl-carrier protein] <=> trans-Hex-2-enoyl-[acp] + H2O (R04954, EC 4.2.1.59). Catalysed by 3-hydroxyacyl-[acyl-carrier-protein] dehydratase: Lbuc_1665, Lbuc_1673.
8. trans-Hex-2-enoyl-[acp] <=> Hexanoyl-[acp]. Hexanoyl-[acp] + NAD+ <=> trans-Hex-2-enoyl-[acp] + NADH + H+ (R04955, EC 1.3.1.9). Catalysed by enoyl-[acyl-carrier protein] reductase I: Lbuc_1661. Alternatively: Hexanoyl-[acp] + NADP+ <=> trans-Hex-2-enoyl-[acp] + NADPH + H+ (R04956, EC 1.3.1.10). Catalysed by enoyl-[acyl-carrier protein] reductase I: Lbuc_1661.
9. Hexanoyl-[acp] + Malonyl-[acyl-carrier protein] <=> 3-Oxooctanoyl-[acp]. Hexanoyl-[acp] + Malonyl-[acyl-carrier protein] <=> 3-Oxooctanoyl-[acp] + CO2 + Acyl-carrier protein (R04957, EC 2.3.1.179). Catalysed by 3-oxoacyl-[acyl-carrier-protein] synthase II: Lbuc_1667.
10. 3-Oxooctanoyl-[acp] <=> (3R)-3-Hydroxyoctanoyl-[acyl-carrier protein]. (3R)-3-Hydroxyoctanoyl-[acyl-carrier protein] + NADP+ <=> 3-Oxooctanoyl-[acp] + NADPH + H+ (R04536, EC 1.1.1.100). Catalysed by 3-oxoacyl-[acyl-carrier protein] reductase: Lbuc_1668.
11. (3R)-3-Hydroxyoctanoyl-[acyl-carrier protein] <=> trans-Oct-2-enoyl-[acp]. (3R)-3-Hydroxyoctanoyl-[acyl-carrier protein] <=> trans-Oct-2-enoyl-[acp] + H2O (R04537, EC 4.2.1.59). Catalysed by 3-hydroxyacyl-[acyl-carrier-protein] dehydratase: Lbuc_1665, Lbuc_1673.
12. trans-Oct-2-enoyl-[acp] <=> Octanoyl-[acp]. Octanoyl-[acp] + NAD+ <=> trans-Oct-2-enoyl-[acp] + NADH + H+ (R04958, EC 1.3.1.9). Catalysed by enoyl-[acyl-carrier protein] reductase I: Lbuc_1661. Alternatively: Octanoyl-[acp] + NADP+ <=> trans-Oct-2-enoyl-[acp] + NADPH + H+ (R04959, EC 1.3.1.10). Catalysed by enoyl-[acyl-carrier protein] reductase I: Lbuc_1661.
13. Octanoyl-[acp] + Malonyl-[acyl-carrier protein] <=> 3-Oxodecanoyl-[acp]. Octanoyl-[acp] + Malonyl-[acyl-carrier protein] <=> 3-Oxodecanoyl-[acp] + CO2 + Acyl-carrier protein (R04960, EC 2.3.1.179). Catalysed by 3-oxoacyl-[acyl-carrier-protein] synthase II: Lbuc_1667.
14. 3-Oxodecanoyl-[acp] <=> (3R)-3-Hydroxydecanoyl-[acyl-carrier protein]. (3R)-3-Hydroxydecanoyl-[acyl-carrier protein] + NADP+ <=> 3-Oxodecanoyl-[acp] + NADPH (R04534, EC 1.1.1.100). Catalysed by 3-oxoacyl-[acyl-carrier protein] reductase: Lbuc_1668.
15. (3R)-3-Hydroxydecanoyl-[acyl-carrier protein] <=> trans-Dec-2-enoyl-[acp]. (3R)-3-Hydroxydecanoyl-[acyl-carrier protein] <=> trans-Dec-2-enoyl-[acp] + H2O (R04535, EC 4.2.1.59). Catalysed by 3-hydroxyacyl-[acyl-carrier-protein] dehydratase: Lbuc_1665, Lbuc_1673.
16. trans-Dec-2-enoyl-[acp] <=> Decanoyl-[acp]. Decanoyl-[acp] + NAD+ <=> trans-Dec-2-enoyl-[acp] + NADH + H+ (R04961, EC 1.3.1.9). Catalysed by enoyl-[acyl-carrier protein] reductase I: Lbuc_1661. Alternatively: Decanoyl-[acp] + NADP+ <=> trans-Dec-2-enoyl-[acp] + NADPH + H+ (R04962, EC 1.3.1.10). Catalysed by enoyl-[acyl-carrier protein] reductase I: Lbuc_1661.
17. Decanoyl-[acp] + Malonyl-[acyl-carrier protein] <=> 3-Oxododecanoyl-[acp]. Decanoyl-[acp] + Malonyl-[acyl-carrier protein] <=> 3-Oxododecanoyl-[acp] + CO2 + Acyl-carrier protein (R04963, EC 2.3.1.179). Catalysed by 3-oxoacyl-[acyl-carrier-protein] synthase II: Lbuc_1667.
18. 3-Oxododecanoyl-[acp] <=> (3R)-3-Hydroxydodecanoyl-[acyl-carrier protein]. (3R)-3-Hydroxydodecanoyl-[acyl-carrier protein] + NADP+ <=> 3-Oxododecanoyl-[acp] + NADPH + H+ (R04964, EC 1.1.1.100). Catalysed by 3-oxoacyl-[acyl-carrier protein] reductase: Lbuc_1668.
19. (3R)-3-Hydroxydodecanoyl-[acyl-carrier protein] <=> trans-Dodec-2-enoyl-[acp]. (3R)-3-Hydroxydodecanoyl-[acyl-carrier protein] <=> trans-Dodec-2-enoyl-[acp] + H2O (R04965, EC 4.2.1.59). Catalysed by 3-hydroxyacyl-[acyl-carrier-protein] dehydratase: Lbuc_1665, Lbuc_1673.
20. trans-Dodec-2-enoyl-[acp] <=> Dodecanoyl-[acyl-carrier protein]. Dodecanoyl-[acyl-carrier protein] + NAD+ <=> trans-Dodec-2-enoyl-[acp] + NADH + H+ (R04724, EC 1.3.1.9). Catalysed by enoyl-[acyl-carrier protein] reductase I: Lbuc_1661. Alternatively: Dodecanoyl-[acyl-carrier protein] + NADP+ <=> trans-Dodec-2-enoyl-[acp] + NADPH + H+ (R04725, EC 1.3.1.10). Catalysed by enoyl-[acyl-carrier protein] reductase I: Lbuc_1661.
21. Dodecanoyl-[acyl-carrier protein] + Malonyl-[acyl-carrier protein] <=> 3-Oxotetradecanoyl-[acp]. Dodecanoyl-[acyl-carrier protein] + Malonyl-[acyl-carrier protein] <=> 3-Oxotetradecanoyl-[acp] + CO2 + Acyl-carrier protein (R04726, EC 2.3.1.179). Catalysed by 3-oxoacyl-[acyl-carrier-protein] synthase II: Lbuc_1667.
22. 3-Oxotetradecanoyl-[acp] <=> (3R)-3-Hydroxytetradecanoyl-[acyl-carrier protein]. (3R)-3-Hydroxytetradecanoyl-[acyl-carrier protein] + NADP+ <=> 3-Oxotetradecanoyl-[acp] + NADPH + H+ (R04566, EC 1.1.1.100). Catalysed by 3-oxoacyl-[acyl-carrier protein] reductase: Lbuc_1668.
23. (3R)-3-Hydroxytetradecanoyl-[acyl-carrier protein] <=> trans-Tetradec-2-enoyl-[acp]. (3R)-3-Hydroxytetradecanoyl-[acyl-carrier protein] <=> trans-Tetradec-2-enoyl-[acp] + H2O (R04568, EC 4.2.1.59). Catalysed by 3-hydroxyacyl-[acyl-carrier-protein] dehydratase: Lbuc_1665, Lbuc_1673.
24. trans-Tetradec-2-enoyl-[acp] <=> Tetradecanoyl-[acp]. Tetradecanoyl-[acp] + NAD+ <=> trans-Tetradec-2-enoyl-[acp] + NADH + H+ (R04966, EC 1.3.1.9). Catalysed by enoyl-[acyl-carrier protein] reductase I: Lbuc_1661. Alternatively: Tetradecanoyl-[acp] + NADP+ <=> trans-Tetradec-2-enoyl-[acp] + NADPH + H+ (R04967, EC 1.3.1.10). Catalysed by enoyl-[acyl-carrier protein] reductase I: Lbuc_1661.
25. Tetradecanoyl-[acp] + Malonyl-[acyl-carrier protein] <=> 3-Oxohexadecanoyl-[acp]. Tetradecanoyl-[acp] + Malonyl-[acyl-carrier protein] <=> 3-Oxohexadecanoyl-[acp] + CO2 + Acyl-carrier protein (R04968, EC 2.3.1.179). Catalysed by 3-oxoacyl-[acyl-carrier-protein] synthase II: Lbuc_1667.
26. 3-Oxohexadecanoyl-[acp] <=> (3R)-3-Hydroxypalmitoyl-[acyl-carrier protein]. (3R)-3-Hydroxypalmitoyl-[acyl-carrier protein] + NADP+ <=> 3-Oxohexadecanoyl-[acp] + NADPH + H+ (R04543, EC 1.1.1.100). Catalysed by 3-oxoacyl-[acyl-carrier protein] reductase: Lbuc_1668.
27. (3R)-3-Hydroxypalmitoyl-[acyl-carrier protein] <=> trans-Hexadec-2-enoyl-[acp]. (3R)-3-Hydroxypalmitoyl-[acyl-carrier protein] <=> trans-Hexadec-2-enoyl-[acp] + H2O (R04544, EC 4.2.1.59). Catalysed by 3-hydroxyacyl-[acyl-carrier-protein] dehydratase: Lbuc_1665, Lbuc_1673.
28. trans-Hexadec-2-enoyl-[acp] <=> Hexadecanoyl-[acp]. Hexadecanoyl-[acp] + NAD+ <=> trans-Hexadec-2-enoyl-[acp] + NADH + H+ (R04969, EC 1.3.1.9). Catalysed by enoyl-[acyl-carrier protein] reductase I: Lbuc_1661. Alternatively: Hexadecanoyl-[acp] + NADP+ <=> trans-Hexadec-2-enoyl-[acp] + NADPH + H+ (R04970, EC 1.3.1.10). Catalysed by enoyl-[acyl-carrier protein] reductase I: Lbuc_1661.

[Reaction sequence 2 (genes listed for only part of it)]
1. GTP <=> Formamidopyrimidine nucleoside triphosphate. GTP + H2O <=> Formamidopyrimidine nucleoside triphosphate (R00428, EC 3.5.4.16). Catalysed by GTP cyclohydrolase IA: Lbuc_1094.
2. Formamidopyrimidine nucleoside triphosphate <=> 2,5-Diaminopyrimidine nucleoside triphosphate. Formamidopyrimidine nucleoside triphosphate + H2O <=> 2,5-Diaminopyrimidine nucleoside triphosphate + Formate (R05046, EC 3.5.4.16). Catalysed by GTP cyclohydrolase IA: Lbuc_1094.
3. 2,5-Diaminopyrimidine nucleoside triphosphate <=> 2,5-Diamino-6-(5'-triphosphoryl-3',4'-trihydroxy-2'-oxopentyl)-amino-4-oxopyrimidine (R05048, EC 3.5.4.16). Catalysed by GTP cyclohydrolase IA: Lbuc_1094.
4. 2,5-Diamino-6-(5'-triphosphoryl-3',4'-trihydroxy-2'-oxopentyl)-amino-4-oxopyrimidine <=> 7,8-Dihydroneopterin 3'-triphosphate. 7,8-Dihydroneopterin 3'-triphosphate + H2O <=> 2,5-Diamino-6-(5'-triphosphoryl-3',4'-trihydroxy-2'-oxopentyl)-amino-4-oxopyrimidine (R04639, EC 3.5.4.16). Catalysed by GTP cyclohydrolase IA: Lbuc_1094.
5. 7,8-Dihydroneopterin 3'-triphosphate <=> Dihydroneopterin phosphate. 7,8-Dihydroneopterin 3'-triphosphate + H2O <=> Dihydroneopterin phosphate + Diphosphate (R04638, EC 3.6.1.67). Catalysed by dihydroneopterin triphosphate pyrophosphohydrolase: Lbuc_1098.
6. Dihydroneopterin phosphate <=> 7,8-Dihydroneopterin. Reaction R04621. No gene is listed for this step.
7. 7,8-Dihydroneopterin <=> 6-(Hydroxymethyl)-7,8-dihydropterin. 7,8-Dihydroneopterin <=> Glycolaldehyde + 6-(Hydroxymethyl)-7,8-dihydropterin (R03504, EC 4.1.2.25). Catalysed by 7,8-dihydroneopterin aldolase/epimerase/oxygenase: Lbuc_1093.
8. 6-(Hydroxymethyl)-7,8-dihydropterin <=> 6-Hydroxymethyl-7,8-dihydropterin diphosphate. ATP + 6-(Hydroxymethyl)-7,8-dihydropterin <=> AMP + 6-Hydroxymethyl-7,8-dihydropterin diphosphate (R03503, EC 2.7.6.3). Catalysed by 2-amino-4-hydroxy-6-hydroxymethyldihydropteridine diphosphokinase: Lbuc_1094.
9. From the product of step 7: 6-(Hydroxymethyl)-7,8-dihydropterin <=> Dihydropteroate. 6-(Hydroxymethyl)-7,8-dihydropterin + 4-Aminobenzoate <=> Dihydropteroate + H2O (R03066, EC 2.5.1.15). Catalysed by dihydropteroate synthase: Lbuc_1096.
10. From the product of step 8: 6-Hydroxymethyl-7,8-dihydropterin diphosphate <=> Dihydropteroate. 6-Hydroxymethyl-7,8-dihydropterin diphosphate + 4-Aminobenzoate <=> Diphosphate + Dihydropteroate (R03067, EC 2.5.1.15). Catalysed by dihydropteroate synthase: Lbuc_1096.
11. Dihydropteroate <=> Dihydrofolate. ATP + Dihydropteroate + L-Glutamate <=> ADP + Orthophosphate + Dihydrofolate (R02237, EC 6.3.2.12, 6.3.2.17). Catalysed by dihydrofolate synthase / folylpolyglutamate synthase: Lbuc_0898, Lbuc_1095.
12. Dihydrofolate <=> Tetrahydrofolate. Tetrahydrofolate + NAD+ <=> Dihydrofolate + NADH + H+ (R00936, EC 1.5.1.3). Catalysed by dihydrofolate reductase: Lbuc_1050. Alternatively: Tetrahydrofolate + NADP+ <=> Dihydrofolate + NADPH + H+ (R00939, EC 1.5.1.3). Catalysed by dihydrofolate reductase: Lbuc_1050.

[Reaction sequence 3]
1. 5-Phospho-alpha-D-ribose 1-diphosphate + L-Glutamine <=> 5-Phosphoribosylamine. 5-Phosphoribosylamine + Diphosphate + L-Glutamate <=> L-Glutamine + 5-Phospho-alpha-D-ribose 1-diphosphate + H2O (R01072, EC 2.4.2.14). Catalysed by amidophosphoribosyltransferase: Lbuc_0372.
2. 5-Phosphoribosylamine <=> 5'-Phosphoribosylglycinamide. ATP + 5-Phosphoribosylamine + Glycine <=> ADP + Orthophosphate + 5'-Phosphoribosylglycinamide (R04144, EC 6.3.4.13). Catalysed by phosphoribosylamine---glycine ligase: Lbuc_0376.
3. 5'-Phosphoribosylglycinamide <=> 5'-Phosphoribosyl-N-formylglycinamide. 10-Formyltetrahydrofolate + 5'-Phosphoribosylglycinamide <=> Tetrahydrofolate + 5'-Phosphoribosyl-N-formylglycinamide (R04325, EC 2.1.2.2). Catalysed by phosphoribosylglycinamide formyltransferase 1: Lbuc_0374.
4. 5'-Phosphoribosyl-N-formylglycinamide <=> 2-(Formamido)-N1-(5'-phosphoribosyl)acetamidine. ATP + 5'-Phosphoribosyl-N-formylglycinamide + L-Glutamine + H2O <=> ADP + Orthophosphate + 2-(Formamido)-N1-(5'-phosphoribosyl)acetamidine + L-Glutamate (R04463, EC 6.3.5.3). Catalysed by phosphoribosylformylglycinamidine synthase subunit PurS: Lbuc_0369; phosphoribosylformylglycinamidine synthase subunit PurQ / glutaminase: Lbuc_0370; phosphoribosylformylglycinamidine synthase subunit PurL: Lbuc_0371.
5. 2-(Formamido)-N1-(5'-phosphoribosyl)acetamidine <=> Aminoimidazole ribotide. ATP + 2-(Formamido)-N1-(5'-phosphoribosyl)acetamidine <=> ADP + Orthophosphate + Aminoimidazole ribotide (R04208, EC 6.3.3.1). Catalysed by phosphoribosylformylglycinamidine cyclo-ligase: Lbuc_0373.
6. Aminoimidazole ribotide <=> 5-Carboxyamino-1-(5-phospho-D-ribosyl)imidazole. ATP + Aminoimidazole ribotide + HCO3- <=> ADP + Orthophosphate + 5-Carboxyamino-1-(5-phospho-D-ribosyl)imidazole (R07404, EC 6.3.4.18). Catalysed by 5-(carboxyamino)imidazole ribonucleotide synthase: Lbuc_0367, Lbuc_1690.
7. 5-Carboxyamino-1-(5-phospho-D-ribosyl)imidazole <=> 1-(5-Phospho-D-ribosyl)-5-amino-4-imidazolecarboxylate (R07405, EC 5.4.99.18). Catalysed by 5-(carboxyamino)imidazole ribonucleotide mutase: Lbuc_0366.
8. 1-(5-Phospho-D-ribosyl)-5-amino-4-imidazolecarboxylate <=> 1-(5'-Phosphoribosyl)-5-amino-4-(N-succinocarboxamide)-imidazole. ATP + 1-(5-Phospho-D-ribosyl)-5-amino-4-imidazolecarboxylate + L-Aspartate <=> ADP + Orthophosphate + 1-(5'-Phosphoribosyl)-5-amino-4-(N-succinocarboxamide)-imidazole (R04591, EC 6.3.2.6). Catalysed by phosphoribosylaminoimidazole-succinocarboxamide synthase: Lbuc_0368.
9. 1-(5'-Phosphoribosyl)-5-amino-4-(N-succinocarboxamide)-imidazole <=> 1-(5'-Phosphoribosyl)-5-amino-4-imidazolecarboxamide. 1-(5'-Phosphoribosyl)-5-amino-4-(N-succinocarboxamide)-imidazole <=> Fumarate + 1-(5'-Phosphoribosyl)-5-amino-4-imidazolecarboxamide (R04559, EC 4.3.2.2). Catalysed by adenylosuccinate lyase: Lbuc_0511.
10. 1-(5'-Phosphoribosyl)-5-amino-4-imidazolecarboxamide <=> 1-(5'-Phosphoribosyl)-5-formamido-4-imidazolecarboxamide. 10-Formyltetrahydrofolate + 1-(5'-Phosphoribosyl)-5-amino-4-imidazolecarboxamide <=> Tetrahydrofolate + 1-(5'-Phosphoribosyl)-5-formamido-4-imidazolecarboxamide (R04560, EC 2.1.2.3). Catalysed by phosphoribosylaminoimidazolecarboxamide formyltransferase / IMP cyclohydrolase: Lbuc_0375.
11. 1-(5'-Phosphoribosyl)-5-formamido-4-imidazolecarboxamide <=> IMP. IMP + H2O <=> 1-(5'-Phosphoribosyl)-5-formamido-4-imidazolecarboxamide (R01127, EC 3.5.4.10). Catalysed by phosphoribosylaminoimidazolecarboxamide formyltransferase / IMP cyclohydrolase: Lbuc_0375.

[Reaction sequence 4]
1. 5-Phospho-alpha-D-ribose 1-diphosphate <=> 1-(5-Phospho-D-ribosyl)-ATP. 1-(5-Phospho-D-ribosyl)-ATP + Diphosphate <=> ATP + 5-Phospho-alpha-D-ribose 1-diphosphate (R01071, EC 2.4.2.17). Catalysed by ATP phosphoribosyltransferase: Lbuc_0711; ATP phosphoribosyltransferase regulatory subunit: Lbuc_0710.
2. 1-(5-Phospho-D-ribosyl)-ATP <=> Phosphoribosyl-AMP. 1-(5-Phospho-D-ribosyl)-ATP + H2O <=> Phosphoribosyl-AMP + Diphosphate (R04035, EC 3.6.1.31). Catalysed by phosphoribosyl-ATP pyrophosphohydrolase: Lbuc_0717.
3. Phosphoribosyl-AMP <=> 5-(5-Phospho-D-ribosylaminoformimino)-1-(5-phosphoribosyl)-imidazole-4-carboxamide. Phosphoribosyl-AMP + H2O <=> 5-(5-Phospho-D-ribosylaminoformimino)-1-(5-phosphoribosyl)-imidazole-4-carboxamide (R04037, EC 3.5.4.19). Catalysed by phosphoribosyl-AMP cyclohydrolase: Lbuc_0716.
4. 5-(5-Phospho-D-ribosylaminoformimino)-1-(5-phosphoribosyl)-imidazole-4-carboxamide <=> N-(5'-Phospho-D-1'-ribulosylformimino)-5-amino-1-(5''-phospho-D-ribosyl)-4-imidazolecarboxamide (R04640, EC 5.3.1.16). Catalysed by phosphoribosylformimino-5-aminoimidazole carboxamide ribotide isomerase: Lbuc_0714.
5. N-(5'-Phospho-D-1'-ribulosylformimino)-5-amino-1-(5''-phospho-D-ribosyl)-4-imidazolecarboxamide <=> D-erythro-1-(Imidazol-4-yl)glycerol 3-phosphate. N-(5'-Phospho-D-1'-ribulosylformimino)-5-amino-1-(5''-phospho-D-ribosyl)-4-imidazolecarboxamide + L-Glutamine <=> D-erythro-1-(Imidazol-4-yl)glycerol 3-phosphate + 1-(5'-Phosphoribosyl)-5-amino-4-imidazolecarboxamide + L-Glutamate (R04558, EC 4.3.2.10). Catalysed by imidazole glycerol-phosphate synthase subunit HisF: Lbuc_0715; imidazole glycerol-phosphate synthase subunit HisH: Lbuc_0713.
6. D-erythro-1-(Imidazol-4-yl)glycerol 3-phosphate <=> 3-(Imidazol-4-yl)-2-oxopropyl phosphate. D-erythro-1-(Imidazol-4-yl)glycerol 3-phosphate <=> 3-(Imidazol-4-yl)-2-oxopropyl phosphate + H2O (R03457, EC 4.2.1.19). Catalysed by imidazoleglycerol-phosphate dehydratase: Lbuc_0712.
7. 3-(Imidazol-4-yl)-2-oxopropyl phosphate <=> L-Histidinol phosphate. L-Histidinol phosphate + 2-Oxoglutarate <=> 3-(Imidazol-4-yl)-2-oxopropyl phosphate + L-Glutamate (R03243, EC 2.6.1.9). Catalysed by histidinol-phosphate aminotransferase: Lbuc_0718, Lbuc_1791.
8. L-Histidinol phosphate <=> L-Histidinol. L-Histidinol phosphate + H2O <=> L-Histidinol + Orthophosphate (R03013, EC 3.1.3.15). Catalysed by histidinol-phosphatase (PHP family): Lbuc_0709.
9. L-Histidinol <=> L-Histidinal. L-Histidinol + NAD+ <=> L-Histidinal + NADH + H+ (R03012, EC 1.1.1.23). Catalysed by histidinol dehydrogenase: Lbuc_0649.
10. L-Histidinal <=> L-Histidine. L-Histidinal + H2O + NAD+ <=> L-Histidine + NADH + H+ (R01163, EC 1.1.1.23). Catalysed by histidinol dehydrogenase: Lbuc_0649.

[Reaction sequence 5]
1. L-Aspartate <=> 4-Phospho-L-aspartate. ATP + L-Aspartate <=> ADP + 4-Phospho-L-aspartate (R00480, EC 2.7.2.4). Catalysed by aspartate kinase: Lbuc_1989, Lbuc_2304.
2. 4-Phospho-L-aspartate <=> L-Aspartate 4-semialdehyde. L-Aspartate 4-semialdehyde + Orthophosphate + NADP+ <=> 4-Phospho-L-aspartate + NADPH + H+ (R02291, EC 1.2.1.11). Catalysed by aspartate-semialdehyde dehydrogenase: Lbuc_1982.
3. L-Aspartate 4-semialdehyde <=> (2S,4S)-4-Hydroxy-2,3,4,5-tetrahydrodipicolinate. L-Aspartate 4-semialdehyde + Pyruvate <=> (2S,4S)-4-Hydroxy-2,3,4,5-tetrahydrodipicolinate + H2O (R10147, EC 4.3.3.7). Catalysed by 4-hydroxy-tetrahydrodipicolinate synthase: Lbuc_1985.
4. (2S,4S)-4-Hydroxy-2,3,4,5-tetrahydrodipicolinate <=> 2,3,4,5-Tetrahydrodipicolinate. 2,3,4,5-Tetrahydrodipicolinate + NAD+ + H2O <=> (2S,4S)-4-Hydroxy-2,3,4,5-tetrahydrodipicolinate + NADH + H+ (R04198, EC 1.17.1.8). Catalysed by 4-hydroxy-tetrahydrodipicolinate reductase: Lbuc_1984. Alternatively: 2,3,4,5-Tetrahydrodipicolinate + NADP+ + H2O <=> (2S,4S)-4-Hydroxy-2,3,4,5-tetrahydrodipicolinate + NADPH + H+ (R04199, EC 1.17.1.8). Catalysed by 4-hydroxy-tetrahydrodipicolinate reductase: Lbuc_1984.
5. 2,3,4,5-Tetrahydrodipicolinate <=> N-Acetyl-L-2-amino-6-oxopimelate. 2,3,4,5-Tetrahydrodipicolinate + Acetyl-CoA + H2O <=> N-Acetyl-L-2-amino-6-oxopimelate + CoA (R04364, EC 2.3.1.89). Catalysed by tetrahydrodipicolinate N-acetyltransferase: Lbuc_1987.
6. N-Acetyl-L-2-amino-6-oxopimelate <=> N6-Acetyl-LL-2,6-diaminoheptanedioate. N6-Acetyl-LL-2,6-diaminoheptanedioate + 2-Oxoglutarate <=> N-Acetyl-L-2-amino-6-oxopimelate + L-Glutamate (R04467, EC 2.6.1.-). Catalysed by aminotransferase: Lbuc_0166, Lbuc_0289, Lbuc_1983.
7. N6-Acetyl-LL-2,6-diaminoheptanedioate <=> LL-2,6-Diaminoheptanedioate. N6-Acetyl-LL-2,6-diaminoheptanedioate + H2O <=> Acetate + LL-2,6-Diaminoheptanedioate (R02733, EC 3.5.1.47). Catalysed by N-acetyldiaminopimelate deacetylase: Lbuc_1986.
8. LL-2,6-Diaminoheptanedioate <=> meso-2,6-Diaminoheptanedioate (R02735, EC 5.1.1.7). Catalysed by diaminopimelate epimerase: Lbuc_1990.
9. meso-2,6-Diaminoheptanedioate <=> L-Lysine. meso-2,6-Diaminoheptanedioate <=> L-Lysine + CO2 (R00451, EC 4.1.1.20). Catalysed by diaminopimelate decarboxylase: Lbuc_1988.

[Reaction sequence 6 (genes listed for only part of it)]
1. L-Aspartate <=> 4-Phospho-L-aspartate. Reaction R00480 (Lbuc_1989, Lbuc_2304), as in step 1 of reaction sequence 5.
2. 4-Phospho-L-aspartate <=> L-Aspartate 4-semialdehyde. Reaction R02291 (Lbuc_1982), as in step 2 of reaction sequence 5.
3. L-Aspartate 4-semialdehyde <=> L-Homoserine. L-Homoserine + NAD+ <=> L-Aspartate 4-semialdehyde + NADH + H+ (R01773, EC 1.1.1.3). Catalysed by homoserine dehydrogenase: Lbuc_2305. Alternatively: L-Homoserine + NADP+ <=> L-Aspartate 4-semialdehyde + NADPH + H+ (R01775, EC 1.1.1.3). Catalysed by homoserine dehydrogenase: Lbuc_2305.
4. L-Homoserine <=> O-Succinyl-L-homoserine. Succinyl-CoA + L-Homoserine <=> CoA + O-Succinyl-L-homoserine (R01777, EC 2.3.1.46). Catalysed by homoserine O-succinyltransferase/O-acetyltransferase: Lbuc_1774.
5. O-Succinyl-L-homoserine <=> L-Cystathionine. O-Succinyl-L-homoserine + L-Cysteine <=> L-Cystathionine + Succinate (R03260, EC 2.5.1.48). Catalysed by cystathionine gamma-synthase: Lbuc_0655.
6. From the product of step 3: L-Homoserine <=> O-Phospho-L-homoserine. ATP + L-Homoserine <=> ADP + O-Phospho-L-homoserine (R01771, EC 2.7.1.39). Catalysed by homoserine kinase: Lbuc_1488, Lbuc_2307.
7. O-Phospho-L-homoserine <=> L-Cystathionine. Reaction R13363. No gene is listed for this step.
8. L-Cystathionine <=> L-Homocysteine. L-Cystathionine + H2O <=> L-Homocysteine + Ammonia + Pyruvate (R01286, EC 4.4.1.13). Catalysed by cysteine-S-conjugate beta-lyase: Lbuc_2182; cysteine-S-conjugate beta-lyase: Lbuc_0636.
9. L-Homocysteine <=> L-Methionine. 5-Methyltetrahydropteroyltri-L-glutamate + L-Homocysteine <=> Tetrahydropteroyltri-L-glutamate + L-Methionine (R04405, EC 2.1.1.14). Catalysed by 5-methyltetrahydropteroyltriglutamate--homocysteine methyltransferase: Lbuc_0332.

[Reaction sequence 7]
1. D-Fructose 6-phosphate <=> D-Glucosamine 6-phosphate. L-Glutamine + D-Fructose 6-phosphate <=> L-Glutamate + D-Glucosamine 6-phosphate (R00768, EC 2.6.1.16). Catalysed by glutamine---fructose-6-phosphate transaminase (isomerizing): Lbuc_1296.
2. D-Glucosamine 6-phosphate <=> alpha-D-Glucosamine 1-phosphate. alpha-D-Glucosamine 1-phosphate <=> D-Glucosamine 6-phosphate (R02060, EC 5.4.2.10). Catalysed by phosphoglucosamine mutase: Lbuc_1297.
3. alpha-D-Glucosamine 1-phosphate <=> N-Acetyl-alpha-D-glucosamine 1-phosphate. Acetyl-CoA + alpha-D-Glucosamine 1-phosphate <=> CoA + N-Acetyl-alpha-D-glucosamine 1-phosphate (R05332, EC 2.3.1.157). Catalysed by bifunctional UDP-N-acetylglucosamine pyrophosphorylase / glucosamine-1-phosphate N-acetyltransferase: Lbuc_1595.
4. N-Acetyl-alpha-D-glucosamine 1-phosphate <=> UDP-N-acetyl-alpha-D-glucosamine. UTP + N-Acetyl-alpha-D-glucosamine 1-phosphate <=> Diphosphate + UDP-N-acetyl-alpha-D-glucosamine (R00416, EC 2.7.7.23). Catalysed by bifunctional UDP-N-acetylglucosamine pyrophosphorylase / glucosamine-1-phosphate N-acetyltransferase: Lbuc_1595.
5. UDP-N-acetyl-alpha-D-glucosamine <=> UDP-N-acetyl-3-(1-carboxyvinyl)-D-glucosamine. Phosphoenolpyruvate + UDP-N-acetyl-alpha-D-glucosamine <=> UDP-N-acetyl-3-(1-carboxyvinyl)-D-glucosamine + Orthophosphate (R00660, EC 2.5.1.7). Catalysed by UDP-N-acetylglucosamine 1-carboxyvinyltransferase: Lbuc_0869, Lbuc_1584.
6. UDP-N-acetyl-3-(1-carboxyvinyl)-D-glucosamine <=> UDP-N-acetylmuramate. UDP-N-acetylmuramate + NAD+ <=> UDP-N-acetyl-3-(1-carboxyvinyl)-D-glucosamine + NADH + H+ (R03191, EC 1.3.1.98). Catalysed by UDP-N-acetylmuramate dehydrogenase: Lbuc_1303. Alternatively: UDP-N-acetylmuramate + NADP+ <=> UDP-N-acetyl-3-(1-carboxyvinyl)-D-glucosamine + NADPH + H+ (R03192, EC 1.3.1.98). Catalysed by UDP-N-acetylmuramate dehydrogenase: Lbuc_1303.

[Reaction sequence 8]
1. Chorismate <=> Anthranilate. Chorismate + Ammonia <=> Anthranilate + Pyruvate + H2O (R00985, EC 4.1.3.27). Catalysed by anthranilate synthase component I: Lbuc_2345; anthranilate synthase component II: Lbuc_2346. Alternatively: Chorismate + L-Glutamine <=> Anthranilate + Pyruvate + L-Glutamate (R00986, EC 4.1.3.27). Catalysed by anthranilate synthase component I: Lbuc_2345; anthranilate synthase component II: Lbuc_2346.
2. Anthranilate <=> N-(5-Phospho-D-ribosyl)anthranilate. N-(5-Phospho-D-ribosyl)anthranilate + Diphosphate <=> Anthranilate + 5-Phospho-alpha-D-ribose 1-diphosphate (R01073, EC 2.4.2.18). Catalysed by anthranilate phosphoribosyltransferase: Lbuc_2204.
3. N-(5-Phospho-D-ribosyl)anthranilate <=> 1-(2-Carboxyphenylamino)-1-deoxy-D-ribulose 5-phosphate (R03509, EC 5.3.1.24). Catalysed by phosphoribosylanthranilate isomerase: Lbuc_2206.
4. 1-(2-Carboxyphenylamino)-1-deoxy-D-ribulose 5-phosphate <=> Indoleglycerol phosphate. 1-(2-Carboxyphenylamino)-1-deoxy-D-ribulose 5-phosphate <=> Indoleglycerol phosphate + CO2 + H2O (R03508, EC 4.1.1.48). Catalysed by indole-3-glycerol phosphate synthase: Lbuc_2205.
5. Indoleglycerol phosphate <=> L-Tryptophan. L-Serine + Indoleglycerol phosphate <=> L-Tryptophan + D-Glyceraldehyde 3-phosphate + H2O (R02722, EC 4.2.1.20). Catalysed by tryptophan synthase alpha chain: Lbuc_2208; tryptophan synthase beta chain: Lbuc_2207.

[Reaction sequence 9]
1. Glycerone phosphate <=> D-Glyceraldehyde 3-phosphate. D-Glyceraldehyde 3-phosphate <=> Glycerone phosphate (R01015, EC 5.3.1.1). Catalysed by triosephosphate isomerase (TIM): Lbuc_1318.
2. D-Glyceraldehyde 3-phosphate <=> 3-Phospho-D-glyceroyl phosphate. D-Glyceraldehyde 3-phosphate + Orthophosphate + NAD+ <=> 3-Phospho-D-glyceroyl phosphate + NADH + H+ (R01061, EC 1.2.1.12). Catalysed by glyceraldehyde 3-phosphate dehydrogenase (phosphorylating): Lbuc_1320, Lbuc_2087.
3. 3-Phospho-D-glyceroyl phosphate <=> 3-Phospho-D-glycerate. ATP + 3-Phospho-D-glycerate <=> ADP + 3-Phospho-D-glyceroyl phosphate (R01512, EC 2.7.2.3). Catalysed by phosphoglycerate kinase: Lbuc_1319.
4. 3-Phospho-D-glycerate <=> 2-Phospho-D-glycerate. 2-Phospho-D-glycerate <=> 3-Phospho-D-glycerate (R01518, EC 5.4.2.11). Catalysed by 2,3-bisphosphoglycerate-dependent phosphoglycerate mutase: Lbuc_0608, Lbuc_1480.
5. 2-Phospho-D-glycerate <=> Phosphoenolpyruvate. 2-Phospho-D-glycerate <=> Phosphoenolpyruvate + H2O (R00658, EC 4.2.1.11). Catalysed by enolase 1/2/3: Lbuc_1317.
6. Phosphoenolpyruvate <=> Pyruvate. ATP + Pyruvate <=> ADP + Phosphoenolpyruvate (R00200, EC 2.7.1.40). Catalysed by pyruvate kinase: Lbuc_1030.

[Reaction sequence 10]
1. L-Glutamate <=> N-Acetyl-L-glutamate. Acetyl-CoA + L-Glutamate <=> CoA + N-Acetyl-L-glutamate (R00259, EC 2.3.1.1). Catalysed by glutamate N-acetyltransferase / amino-acid N-acetyltransferase: Lbuc_1771; N-acetylglutamate synthase: Lbuc_1099.
2. N-Acetyl-L-glutamate <=> N-Acetyl-L-glutamate 5-phosphate. ATP + N-Acetyl-L-glutamate <=> ADP + N-Acetyl-L-glutamate 5-phosphate (R02649, EC 2.7.2.8). Catalysed by acetylglutamate kinase: Lbuc_1770.

This pathway is Metabolic pathways - Lentilactobacillus buchneri NRRL B-30929.
KEGG pathway lbh01100
Class: Pathway map
